One subsystem of KBase model GCF_000023225.1, a genome-scale metabolic model of Desulfomicrobium baculatum DSM 4028: 5 reactions and 7 genes.
The model file names no subsystems; reactions are grouped by the subsystem or pathway that their identifiers have in BiGG, VMH, KEGG or MetaCyc, so a group may be only a fragment of its pathway.

1. Biotin synthase, EC 2.8.1.6
   S-Adenosyl-L-methionine + S + Dethiobiotin -> L-Methionine + H+ + BIOT + 5'-Deoxyadenosine  (cytosol)
   Genes: DBAC_RS05710

2. 2C-methyl-D-erythritol 2,4 cyclodiphosphate dehydratase
   NADH + H+ + 2-C-methyl-D-erythritol2-4-cyclodiphosphate -> H2O + NAD + 1-Hydroxy-2-methyl-2-butenyl 4-diphosphate  (cytosol)
   Genes: DBAC_RS04760

3. thiazole phosphate synthesis
   ATP + L-Tyrosine + L-Cysteine + 1-deoxy-D-xylulose5-phosphate -> H2O + CO2 + PPi + AMP + L-Alanine + 2 H+ + 4-Methyl-5--2-phosphoethyl-thiazole + 4-Hydroxy-benzylalcohol  (cytosol)
   Genes: DBAC_RS03955 and DBAC_RS02760 and DBAC_RS06605 and DBAC_RS03965

4. Cobalt-precorrin-2 C(20)-methyltransferase, EC 2.1.1.151
   S-Adenosyl-L-methionine + 2 H+ + Cobalt-precorrin 2 <-> S-Adenosyl-homocysteine + Cobalt-precorrin 3  (cytosol)
   Genes: DBAC_RS08600

5. S-adenosylmethione:2-demethylmenaquinone methyltransferase
   S-Adenosyl-L-methionine + 2-Demethylmenaquinone 8 -> S-Adenosyl-homocysteine + H+ + Menaquinone 8  (cytosol)

Subsystem: Cofactor and Prosthetic Group Biosynthesis